miBC2022_Adlercreutzia_agrestimuris_DSM109821-draft (thh32/MiMiC2): chitin degradation to ethanol
Organism: an organism or community that the file does not name
4 reactions and 2 genes.

1. oxaloacetate carboxy-lyase (pyruvate-forming) (rxn00162_c0), EC 4.1.1.112, 4.1.1.3, 7.2.4.2
   H+ + Oxaloacetate -> CO2 + Pyruvate  (cytosol)
   Genes: NODE_2_length_567955_cov_523.335866_91433_93217

2. Acetate:CoA ligase (AMP-forming) (rxn00175_c0), EC 6.2.1.1
   ATP + CoA + Acetate -> H+ + AMP + PPi + Acetyl-CoA  (cytosol)
   Genes: NODE_3_length_287758_cov_510.490171_71581_73194

3. ATP:acetate adenylyltransferase (rxn00226_c0), EC 6.2.1.1
   ATP + Acetate -> PPi + Acetyl adenylate  (cytosol)
   Genes: NODE_3_length_287758_cov_510.490171_71581_73194

4. acetyl adenylate:CoA acetyltransferase (rxn00176_c0), EC 6.2.1.1
   CoA + Acetyl adenylate -> H+ + AMP + Acetyl-CoA  (cytosol)
   Genes: NODE_3_length_287758_cov_510.490171_71581_73194

Genes: NODE_2_length_567955_cov_523.335866_91433_93217, NODE_3_length_287758_cov_510.490171_71581_73194